Cardiolipin Biosynthesis CL(22:5(4Z,7Z,10Z,13Z,16Z)/18:1(9Z)/16:1(9Z)/14:0) (SMP0321665)

Organism: Mus musculus
Category: Metabolite Pathway / Metabolic

Summary:
Cardiolipin (CL) is an important component of the inner mitochondrial membrane where it constitutes about 20% of the total lipid composition. It is essential for the optimal function of numerous enzymes that are involved in mitochondrial energy metabolism (Wikipedia). Cardiolipin biosynthesis occurs mainly in the mitochondria, but there also exists an alternative synthesis route for CDP-diacylglycerol that takes place in the endoplasmic reticulum. This second route may supplement this pathway. All membrane-localized enzymes are coloured dark green in the image. First, dihydroxyacetone phosphate (or glycerone phosphate) from glycolysis is used by the cytosolic enzyme glycerol-3-phosphate dehydrogenase [NAD(+)] to synthesize sn-glycerol 3-phosphate. Second, the mitochondrial outer membrane enzyme glycerol-3-phosphate acyltransferase esterifies an acyl-group to the sn-1 position of sn-glycerol 3-phosphate to form 1-acyl-sn-glycerol 3-phosphate (lysophosphatidic acid or LPA). Third, the enzyme 1-acyl-sn-glycerol-3-phosphate acyltransferase converts LPA into phosphatidic acid (PA or 1,2-diacyl-sn-glycerol 3-phosphate) by esterifying an acyl-group to the sn-2 position of the glycerol backbone. PA is then transferred to the inner mitochondrial membrane to continue cardiolipin synthesis. Fourth, magnesium-dependent phosphatidate cytidylyltransferase catalyzes the conversion of PA into CDP-diacylglycerol. Fifth, CDP-diacylglycerol--glycerol-3-phosphate 3-phosphatidyltransferase synthesizes phosphatidylglycerophosphate (PGP). Sixth, phosphatidylglycerophosphatase and protein-tyrosine phosphatase dephosphorylates PGP to form phosphatidylglycerol (PG). Last, cardiolipin synthase catalyzes the synthesis of cardiolipin by transferring a phosphatidyl group from a second CDP-diacylglycerol to PG. It requires a divalent metal cation cofactor.

References:
PMID 3027100, PMID 3755721, PMID 3015943, PMID 1721057, PMID 16682971, PMID 16141072